Energy Metabolism in Rhodopseudomonas palustris BisA53
Subsystem of EMBL GEMs Rhodopseudomonas palustris BisA53, a genome-scale metabolic model of Rhodopseudomonas palustris BisA53. It holds 6 reactions and 7 genes.
The model file names no subsystems; reactions are grouped by the subsystem or pathway that their identifiers have in BiGG, VMH, KEGG or MetaCyc, so a group may be only a fragment of its pathway.

reaction | equation | compartment | EC | gene rule | PMID
NAD:FAD oxidoreductase | FADH2 + 2 NAD+ + Ferredoxin (reduced form 4:2) <=> FAD + 2 NADH + Ferredoxin (oxidized form 4:2) | cytosol | - | WP_011665894.1 and WP_011665895.1 | -
NADH dehydrogenase | 3 H+ [cytosol] + NADH [cytosol] + Ubiquinone [cytosol] => NAD+ [cytosol] + 2 H+ [extracellular space] + Ubiquinol [cytosol] | several | - | WP_011665251.1 | -
Cytochrome-c oxidase (2 protons translocated) periplasm | 4 H+ [cytosol] + 0.5 O2 [cytosol] + 2 Ferrocytochrome C [cytosol] => H2O [cytosol] + 2 H+ [periplasm] + 2 Ferricytochrome c [cytosol] | several | 1.9.3.1 | - | -
Cytochrome b Cytochrome c electron transfer | Ferrocytochrome c C42H53FeN8O6S2 + Ferricytochrome c <=> Ferricytochrome b + Ferrocytochrome C | cytosol | - | WP_011665530.1 | -
Cytochrome b Menaquinone oxidoreductase | Menaquinol 8 [cytosol] + 2 Ferricytochrome b [cytosol] => Menaquinone 8 [cytosol] + 2 H+ [periplasm] + 2 Ferrocytochrome c C42H53FeN8O6S2 [cytosol] | several | - | - | -
Hydrogenase (menaquinone8: 2 protons) | 2 H+ [cytosol] + H2 [cytosol] + Menaquinone 8 [cytosol] => Menaquinol 8 [cytosol] + 2 H+ [extracellular space] | several | - | WP_011662669.1 and WP_011662670.1 and WP_041799501.1 | -